One subsystem of AGORA2 Cutibacterium acnes PRP 38, a genome-scale metabolic model of Cutibacterium acnes PRP 38, version 2.01: 6 reactions and 11 genes.

reaction | equation | compartment | EC | gene rule | PMID
2-dehydro-3-deoxy-6-phosphogalactonate aldolase | 2-Dehydro-3-deoxy-D-galactonate 6-phosphate <-> Glyceraldehyde 3-phosphate + Pyruvate | cytosol | 4.1.2.21 | TICEST70_RS06320 or WP_002522996.1 | -
Galactokinase | ATP + D-Galactose -> ADP + D-galactopyranose 1-phosphate + H+ | cytosol | 2.7.1.6 | WP_002522655.1 or TICEST70_RS08295 or WP_002522731.1 or TICEST70_RS07885 | -
UDPglucose-Hexose-1-Phosphate Uridylyltransferase | D-galactopyranose 1-phosphate + UDPglucose <-> D-Glucose 1-phosphate + UDP-D-galactose(2-) | cytosol | 2.7.7.12 | - | -
UTP-Glucose-1-Phosphate Uridylyltransferase | D-Glucose 1-phosphate + H+ + UTP <-> Diphosphate + UDPglucose | cytosol | 2.7.7.9 | WP_002516708.1 or TICEST70_RS05335 | -
UDPglucose 4-Epimerase | UDPglucose <-> UDP-D-galactose(2-) | cytosol | 5.1.3.2 | TICEST70_RS07200 | -
1,4-Lactone hydroxyacylhydrolase | 1,4-Lactone + H2O <-> 4-Hydroxyacid + H+ | cytosol | - | WP_002524074.1 or WP_002550656.1 | -

Genes: TICEST70_RS06320, WP_002522996.1, WP_002522655.1, TICEST70_RS08295, WP_002522731.1, TICEST70_RS07885, WP_002516708.1, TICEST70_RS05335, WP_002524074.1, WP_002550656.1, TICEST70_RS07200

Subsystem: Galactose metabolism